# Nucleotide excision repair - Planococcus sp. PAMC 21323
KEGG pathway pln03420
Organism: Planococcus sp. PAMC 21323 (Prokaryotes > Bacteria > Bacilli > Planococcus)
Genes are placed on KEGG's reference pathway by orthology. The organism may not use every step.
Class: Genetic Information Processing > Replication and repair

[Genes]
  Plano_3067: transcription-repair coupling factor [K03723; EC 5.6.2.4]
  Plano_0881: excinuclease ABC subunit A [K03701]
  Plano_0880: excinuclease ABC subunit B [K03702]
  Plano_1157: excinuclease ABC subunit C [K03703]
  Plano_0747: ATP-dependent DNA helicase pcrA [K03657; EC 5.6.2.4]
  Plano_2535: UvrD/REP helicase [K03657; EC 5.6.2.4]
  Plano_1117: DNA polymerase I [K02335; EC 2.7.7.7]
  Plano_0748: DNA ligase [K01972; EC 6.5.1.2]
